Miscellaneous in Salmonella enterica subsp enterica serovar Newport str Levine 15
Subsystem of AGORA2 Salmonella enterica subsp enterica serovar Newport str Levine 15, a genome-scale metabolic model of Salmonella enterica subsp enterica serovar Newport str Levine 15, version 2.01. It holds 18 reactions and 31 genes.

1. ADP:alpha-D-aldose-1-phosphate adenylyltransferase (AAPAT)
   ADP + beta-L-Aldose 1-phosphate <=> ADP-aldose + phosphate  (cytosol)
   Genes: WP_001092256.1

2. Amide hydrolase (AMDH)
   Amide + H2O <=> R total + Ammonium  (cytosol)
   Genes: SEENLE15_RS23355 or WP_000800208.1

3. cyclic 2,3-diphosphoglycerate synthase (CSDPGS)
   2,3-bisphosphonato-D-glycerate(5-) + ATP + H+ <=> ADP + Cyclic 2,3-bisphospho-D-glycerate + phosphate  (cytosol)
   Genes: SEENLE15_RS04850 or WP_001219244.1

4. D-Glyceraldehyde 3-phosphate phosphatase (GLYALDPP)
   L-arginine + Glyceraldehyde 3-phosphate <=> H+ + L-N2-(2-Carboxyethyl)arginine + phosphate  (cytosol)
   Genes: SEENLE15_RS02720 or WP_000357288.1

5. Carboxylic Acid Dissociation (H2CO3D), EC 4.2.1.1
   CO2 + H2O <=> H+ + Bicarbonate  (cytosol)
   Genes: SEENLE15_RS20035 or WP_000651591.1

6. Peptidylproline Cis-Trans-Isomerase (HMR_9492), EC 5.2.1.8
   Peptidylproline-(Omega=0) <=> Peptidylproline-(Omega=180)  (cytosol)
   Genes: WP_000969435.1 or WP_000861341.1

7. Histone Acetyltransferase (HMR_9495), EC 2.3.1.48
   Histone-N6-Acetyl-L-Lysine + CoA <=> Histone-L-Lysine + Acetyl-CoA  (cytosol)
   Genes: WP_000965732.1

8. Aminoacyl-tRNA Aminoacylhydrolase (HMR_9522), EC 3.1.1.29
   N-Substituted-Aminoacyl-tRNA + H2O => N-Substituted-Amino-Acid + tRNA  (cytosol)
   Genes: SEENLE15_RS24205

9. S-Adenosyl-L-Methionine:2- (3-Carboxy-3-Aminopropyl)-L-Histidine Methyltransferase (HMR_9549), EC 2.1.1.98
   Peptide-2-[3-Carboxy-3-(Methylammonio)Propyl]-L-Histidine + S-Adenosyl-L-homocysteine + H+ <=> Peptide-2-(3-Carboxy-3-Aminopropyl)-L-Histidine + S-Adenosyl-L-methionine  (cytosol)
   Genes: WP_000068738.1

10. 2-Oxo-acid carboxy-lyase (OACL)
   2-Oxocarboxylate + H+ <=> Aldehyde + CO2  (cytosol)
   Genes: SEENLE15_RS07585

11. primary_alcohol:NAD+ oxidoreductase (POHNADOR)
   Primary alcohol + NAD+ <=> Aldehyde + H+ + NADH  (cytosol)
   Genes: WP_000864928.1 or WP_000152557.1 or SEENLE15_RS12455 or SEENLE15_RS21575 or SEENLE15_RS16600 or SEENLE15_RS11475

12. alcohol:NAD+ oxidoreductase (OHNADOR)
   2-Hydroxymethylnaphthalene + NAD+ <=> 2-Naphthaldehyde + H+ + NADH  (cytosol)
   Genes: WP_000152557.1 or WP_000864928.1 or SEENLE15_RS11475 or SEENLE15_RS12455 or SEENLE15_RS21575 or SEENLE15_RS16600

13. alcohol:NAD+ oxidoreductase (OHOR)
   1-Hydroxymethylnaphthalene + NAD+ <=> 1-Naphthaldehyde + H+ + NADH  (cytosol)
   Genes: SEENLE15_RS11475 or SEENLE15_RS12455 or SEENLE15_RS21575 or SEENLE15_RS16600 or WP_000152557.1 or WP_000864928.1

14. Orthophosphoric-monoester phosphohydrolase (alkaline optimum) (OPMEPH)
   H2O + Phosphate monoester <=> H+ + alcohol + phosphate  (cytosol)
   Genes: WP_000217910.1 or WP_000985583.1 or WP_022630769.1

15. NAD+:peptide-diphthamide N-(ADP-D-ribosyl)transferase (PDT)
   NAD+ + Peptide diphthamide <=> H+ + Nicotinamide + Peptide N-(ADP-D-ribosyl)diphthamide  (cytosol)
   Genes: SEENLE15_RS21110 or WP_000477838.1

16. [Acetyl-CoA carboxylase] phosphate phosphohydrolase (PPH)
   [Acetyl-CoA carboxylase] phosphate + H2O <=> [Acetyl-CoA carboxylase] + H+ + phosphate  (cytosol)
   Genes: WP_000482224.1

17. Peroxidase (Multiple Substrates) (PRDX), EC 1.11.1.21, 1.11.1.6, 1.11.1.7
   Hydrogen peroxide + methanol => formaldehyde + 2 H2O  (cytosol)
   Genes: (SEENLE15_RS13730 or SEENLE15_RS23420 or WP_000019104.1) or (WP_000244731.1 or SEENLE15_RS23420)

18. Secondary_alcohol:NAD+ oxidoreductase (SOHOR)
   Secondary alcohol + NAD+ <=> H+ + Ketone + NADH  (cytosol)
   Genes: WP_000152557.1 or WP_000864928.1 or SEENLE15_RS11475 or SEENLE15_RS16600 or SEENLE15_RS21575 or SEENLE15_RS12455